Folate metabolism in Streptococcus pneumoniae GA47562
Subsystem of AGORA2 Streptococcus pneumoniae GA47562, a genome-scale metabolic model of Streptococcus pneumoniae GA47562, version 2.01. It holds 23 reactions and 17 genes.

- chorismate + L-glutamine => 4-amino-4-deoxychorismate + L-glutamate in the cytosol. 4-amino-4-deoxychorismate synthase (EC 2.6.1.85), encoded by 760841.3.1706_21.peg or 760841.3.865_22.peg. MetaNetX MNXR30623.
- 4-amino-4-deoxychorismate => 4-Aminobenzoate + H+ + Pyruvate in the cytosol. 4-aminobenzoate synthase (EC 4.1.3.38), encoded by 760841.3.865_22.peg. MetaNetX MNXR467.
- 2-Amino-4-hydroxy-6-hydroxymethyl-7,8-dihydropteridine + 4-Aminobenzoate => Dihydropteroate + H2O in the cytosol. dihydropteroate synthase (EC 2.5.1.15), encoded by CN18_RS04455. MetaNetX MNXR1587.
- ATP + Dihydropteroate + L-glutamate => ADP + 7,8-Dihydrofolate + H+ + phosphate in the cytosol. dihydrofolate synthase (EC 6.3.2.12), encoded by 760841.3.188_11_19.peg or 760841.3.279_11_19.peg. MetaNetX MNXR32670.
- 7,8-Dihydrofolate + NADP+ <=> Folate + NADPH in the cytosol. dihydrofolate reductase (EC 1.5.1.3), encoded by CN18_RS10170. MetaNetX MNXR2269.
- 7,8-Dihydrofolate + H+ + NADPH <=> NADP+ + 5,6,7,8-Tetrahydrofolate in the cytosol. Dihydrofolate Reductase (EC 1.5.1.3), encoded by 760841.3.1480_12.peg. Rhea 15012; KEGG R00939; MetaNetX MNXR97401.
- ATP + L-glutamate + 5,6,7,8-Tetrahydrofolate => ADP + H+ + phosphate + Tetrahydrofolyl-[Glu](2) in the cytosol. TetrahydrofolateL-glutamate gamma-ligase (ADP-forming) (EC 6.3.2.17), encoded by 760841.3.188_11_19.peg or 760841.3.279_11_19.peg. MetaNetX MNXR82872.
- ATP + Formate + 5,6,7,8-Tetrahydrofolate => 10-Formyltetrahydrofolate + ADP + phosphate in the cytosol. Formate-Tetrahydrofolate Ligase (EC 6.3.2.17), encoded by CN18_RS06955. MetaNetX MNXR2319.
- 10-Formyltetrahydrofolate + ATP + 4 L-glutamate => 10-formyltetrahydrofolate-[Glu](5) + ADP + 3 H2O + H+ + phosphate in the cytosol. Folylpolyglutamate Synthetase (10Fthf) (EC 6.3.2.17), encoded by (CN18_RS04015 or CN18_RS04460) and (CN18_RS04015 or CN18_RS04460). MetaNetX MNXR81305.
- H2O + 5,10-Methenyltetrahydrofolate <=> 10-Formyltetrahydrofolate + H+ in the cytosol. Methenyltetrahydrofolate Cyclohydrolase (EC 3.5.4.9), encoded by CN18_RS06955 or (CN18_RS07880 and CN18_RS07880). Rhea 23703; KEGG R01655; MetaNetX MNXR101748.
- 2-Amino-4-hydroxy-6-hydroxymethyl-7,8-dihydropteridine diphosphate + 4-Aminobenzoate => Dihydropteroate + Diphosphate in the cytosol. dihydropteroate synthase (EC 2.5.1.15), encoded by 760841.3.278.peg. MetaNetX MNXR69004.
- meso-2,6-Diaminoheptanedioate + H2O + NADP+ <=> H+ + L-2-Amino-6-oxopimelate + NADPH + Ammonium in the cytosol. Meso-diaminopimelate D-dehydrogenase (EC 1.4.1.16), encoded by 760841.3.1860.peg. MetaNetX MNXR93769.
- 7,8-dihydroneopterin 3-triphosphate(4-) + H2O => Dihydroneopterin monophosphate + H+ + Diphosphate in the cytosol. Dihydroneopterin triphosphate pyrophosphatase (EC 3.6.1.-), no gene assigned. MetaNetX MNXR1717.
- Dihydroneopterin monophosphate + H2O => Dihydroneopterin + phosphate in the cytosol. Dihydroneopterin monophosphate dephosphorylase (EC 3.6.1.-), no gene assigned. MetaNetX MNXR1716.
- Dihydroneopterin => 2-Amino-4-hydroxy-6-hydroxymethyl-7,8-dihydropteridine + glycolaldehyde in the cytosol. dihydroneopterin aldolase (EC 4.1.2.25), encoded by 760841.3.281_7.peg. MetaNetX MNXR1567.
- 2-Amino-4-hydroxy-6-hydroxymethyl-7,8-dihydropteridine + ATP => 2-Amino-4-hydroxy-6-hydroxymethyl-7,8-dihydropteridine diphosphate + AMP + H+ in the cytosol. 2-amino-4-hydroxy-6-hydroxymethyldihydropteridine diphosphokinase (EC 2.7.6.3), encoded by 760841.3.281_7.peg. MetaNetX MNXR55638.
- 5-formyltetrahydrofolate(2-) + ATP => ADP + 5,10-Methenyltetrahydrofolate + phosphate in the cytosol. 5-Formethyltetrahydrofolate Cyclo-Ligase (EC 6.3.3.2), encoded by CN18_RS12835. Rhea 10491; KEGG R02301; MetaNetX MNXR99668.
- 5,10-Methylenetetrahydrofolate + NADP+ <=> 5,10-Methenyltetrahydrofolate + NADPH in the cytosol. Methylenetetrahydrofolate Dehydrogenase (NADP) (EC 1.5.1.5), encoded by CN18_RS07880 and CN18_RS07880. Rhea 22815; KEGG R01220; MetaNetX MNXR101749.
- 5-Methyltetrahydrofolate + NADP+ <=> 2 H+ + 5,10-Methylenetetrahydrofolate + NADPH in the cytosol. methylenetetrahydrofolate reductase NADPH2 (EC 1.5.1.20), encoded by CN18_RS05640. MetaNetX MNXR3645.
- GTP + H2O => Formamidopyrimidine nucleoside triphosphate in the cytosol. GTP 7, 8-8, 9-Dihydrolase (EC 3.5.4.16), encoded by CN18_RS04465. MetaNetX MNXR2834.
- Formamidopyrimidine nucleoside triphosphate + H2O => 2,5-Diaminopyrimidine nucleoside triphosphate + Formate + H+ in the cytosol. Formamidopyrimidine Nucleoside Triphosphate 7, 8-8, 9-Dihydrolase (EC 3.5.4.16), encoded by CN18_RS04465. MetaNetX MNXR85297.
- 2,5-Diaminopyrimidine nucleoside triphosphate => 2,5-Diamino-6-(5-triphosphoryl-3,4-trihydroxy-2-oxopentyl)- amino-4-oxopyrimidine in the cytosol. GTP 7, 8-8, 9-Dihydrolase (EC 3.5.4.16), encoded by CN18_RS04465. MetaNetX MNXR74388.
- 7,8-dihydroneopterin 3-triphosphate(4-) + H2O => 2,5-Diamino-6-(5-triphosphoryl-3,4-trihydroxy-2-oxopentyl)- amino-4-oxopyrimidine in the cytosol. 2-Amino-4-Hydroxy-6- (Erythro-1, 2, 3-Trihydroxypropyl) Dihydropteridine Triphosphate 7, 8-8, 9-Dihydrolase (EC 3.5.4.16), encoded by CN18_RS04465. MetaNetX MNXR74304.

Genes: 760841.3.865_22.peg, 760841.3.1706_21.peg, 760841.3.1860.peg, CN18_RS10170, 760841.3.1480_12.peg, 760841.3.188_11_19.peg, 760841.3.279_11_19.peg, 760841.3.281_7.peg, CN18_RS04455, 760841.3.278.peg, CN18_RS04015, CN18_RS04460, CN18_RS12835, CN18_RS06955, CN18_RS05640, CN18_RS07880, CN18_RS04465